Purine metabolism in [Clostridium] scindens 1 (metagenomic species pangenome msp_0193)
Subsystem of Gut microbiome atlas model msp_0193, a genome-scale metabolic model of [Clostridium] scindens 1 (metagenomic species pangenome msp_0193). It holds 69 reactions.
The model file names no subsystems; reactions are grouped by the subsystem or pathway that their identifiers have in BiGG, VMH, KEGG or MetaCyc, so a group may be only a fragment of its pathway.

1. ATP phosphohydrolase (protein-secreting) (rxn00062), EC 3.6.1.3, 3.6.1.5, 3.6.1.8, 3.6.1.15, 3.6.3.1, 3.6.3.2, 3.6.3.3, 3.6.3.4, 3.6.3.5, 3.6.3.6, 3.6.3.7, 3.6.3.8, 3.6.3.9, 3.6.3.10, 3.6.3.11, 3.6.3.12, 3.6.3.14, 3.6.3.15, 3.6.3.16, 3.6.3.17, 3.6.3.18, 3.6.3.19, 3.6.3.20, 3.6.3.21, 3.6.3.22, 3.6.3.23, 3.6.3.24, 3.6.3.25, 3.6.3.26, 3.6.3.27, 3.6.3.28, 3.6.3.29, 3.6.3.30, 3.6.3.31, 3.6.3.32, 3.6.3.33, 3.6.3.34, 3.6.3.35, 3.6.3.36, 3.6.3.37, 3.6.3.38, 3.6.3.39, 3.6.3.40, 3.6.3.41, 3.6.3.42, 3.6.3.43, 3.6.3.44, 3.6.3.46, 3.6.3.47, 3.6.3.48, 3.6.3.49, 3.6.3.50, 3.6.3.51, 3.6.3.52, 3.6.3.53, 3.6.4.1, 3.6.4.2, 3.6.4.3, 3.6.4.4, 3.6.4.5, 3.6.4.6, 3.6.4.7, 3.6.4.8, 3.6.4.9, 3.6.4.10, 3.6.4.11, 3.6.1.-
   H2O + ATP -> ADP + Phosphate + H+  (cytosol)

2. ATP pyrophosphate-lyase (cyclizing) (rxn00065), EC 4.6.1.1
   ATP -> PPi + cAMP  (cytosol)

3. ATP:AMP phosphotransferase (rxn00097), EC 2.7.4.3
   ATP + AMP <-> 2 ADP  (cytosol)

4. ATP:carbamate phosphotransferase (rxn00114), EC 2.7.2.2
   ATP + CO2 + NH3 <-> ADP + H+ + Carbamoylphosphate  (cytosol)

5. AMP phosphoribohydrolase (rxn00131), EC 3.2.2.4
   H2O + AMP <-> ribose-5-phosphate + Adenine  (cytosol)

6. AMP:pyrophosphate phosphoribosyltransferase (rxn00139), EC 2.4.2.7, 2.4.2.8
   PRPP + Adenine -> PPi + AMP  (cytosol)

7. Adenine aminohydrolase (rxn00926), EC 3.5.4.2
   H2O + H+ + Adenine -> NH3 + HYXN  (cytosol)

8. IMP:pyrophosphate phosphoribosyltransferase (rxn00836), EC 2.4.2.8
   PRPP + HYXN -> PPi + IMP  (cytosol)

9. Inosine 5'-monophosphate phosphohydrolase (rxn00831), EC 3.1.3.5, 3.1.3.5
   H2O + IMP -> Phosphate + H+ + Inosine  (cytosol)

10. Inosine ribohydrolase (rxn01299), EC 3.2.2.1, 3.2.2.2, 3.2.2.8
   H2O + Inosine <-> D-Ribose + HYXN  (cytosol)

11. Adenosine ribohydrolase (rxn00927), EC 3.2.2.1, 3.2.2.7, 3.2.2.8
   H2O + Adenosine <-> D-Ribose + Adenine  (cytosol)

12. Guanosine ribohydrolase (rxn01226), EC 3.2.2.1, 3.2.2.8
   H2O + Guanosine <-> D-Ribose + Guanine  (cytosol)

13. Xanthosine ribohydrolase (rxn01545), EC 3.2.2.1, 3.2.2.8
   H2O + Xanthosine <-> D-Ribose + XAN  (cytosol)

14. Xanthine:NAD+ oxidoreductase (rxn01297), EC 1.17.1.4, 1.1.1.204
   H2O + NAD + HYXN <-> NADH + H+ + XAN  (cytosol)

15. xanthine:NAD+ oxidoreductase (rxn01522), EC 1.17.1.4, 1.1.1.204
   H2O + NAD + XAN -> NADH + H+ + Urate  (cytosol)

16. XMP:pyrophosphate phosphoribosyltransferase (rxn01544), EC 2.4.2.22, 2.4.2.8
   PRPP + XAN -> PPi + XMP  (cytosol)

17. IMP:NAD+ oxidoreductase (rxn00834), EC 1.1.1.205
   H2O + NAD + IMP <-> NADH + H+ + XMP  (cytosol)

18. Xanthosine-5'-phosphate:ammonia ligase (AMP-forming) (rxn00916), EC 6.3.4.1, 6.3.5.2
   ATP + NH3 + XMP <-> PPi + AMP + H+ + GMP  (cytosol)

19. ATP:(d)GMP phosphotransferase (rxn00239), EC 2.7.4.8
   ATP + GMP <-> ADP + GDP  (cytosol)

20. Guanosine 5'-monophosphate phosphohydrolase (rxn00913), EC 3.1.3.5, 3.1.3.5
   H2O + GMP -> Phosphate + H+ + Guanosine  (cytosol)

21. guanosine:orthophosphate ribosyltransferase (rxn01548), EC 2.4.2.1, 2.4.2.15
   Phosphate + H+ + Guanosine <-> Guanine + Ribose 1-phosphate  (cytosol)

22. GMP:pyrophosphate phosphoribosyltransferase (rxn00915), EC 2.4.2.7, 2.4.2.8, 2.4.2.22
   PRPP + Guanine -> PPi + GMP  (cytosol)

23. Guanine aminohydrolase (rxn01225), EC 3.5.4.3
   H2O + H+ + Guanine -> NH3 + XAN  (cytosol)

24. Xanthosine:orthophosphate ribosyltransferase (rxn01649), EC 2.4.2.1
   Phosphate + H+ + Xanthosine <-> XAN + Ribose 1-phosphate  (cytosol)

25. Adenosine:orthophosphate ribosyltransferase (rxn01138), EC 2.4.2.1
   Phosphate + H+ + Adenosine <-> Adenine + Ribose 1-phosphate  (cytosol)

26. Deoxyadenosine:orthophosphate ribosyltransferase (rxn01859), EC 2.4.2.1, 2.4.2.4
   Phosphate + H+ + Deoxyadenosine <-> Adenine + deoxyribose-1-phosphate  (cytosol)

27. Deoxyguanosine:orthophosphate ribosyltransferase (rxn01446), EC 2.4.2.1, 2.4.2.4
   Phosphate + H+ + Deoxyguanosine <-> Guanine + deoxyribose-1-phosphate  (cytosol)

28. Deoxyinosine:orthophosphate ribosyltransferase (rxn01985), EC 2.4.2.1, 2.4.2.4
   Phosphate + H+ + Deoxyinosine <-> HYXN + deoxyribose-1-phosphate  (cytosol)

29. inosine:orthophosphate ribosyltransferase (rxn01358), EC 2.4.2.1, 2.4.2.15
   Phosphate + H+ + Inosine <-> HYXN + Ribose 1-phosphate  (cytosol)

30. Xanthosine-5'-phosphate:L-glutamine amido-ligase (AMP-forming) (rxn00917), EC 6.3.5.2
   H2O + ATP + L-Glutamine + XMP -> PPi + AMP + L-Glutamate + H+ + GMP  (cytosol)

31. Xanthosine 5'-phosphate phosphohydrolase (rxn01961), EC 3.1.3.5, 3.1.3.5
   H2O + XMP -> Phosphate + H+ + Xanthosine  (cytosol)

32. IMP 1,2-hydrolase (decyclizing) (rxn00832), EC 3.5.4.10
   H2O + IMP <-> FAICAR  (cytosol)

33. IMP:L-aspartate ligase (GDP-forming) (rxn00838), EC 6.3.4.4
   GTP + L-Aspartate + IMP <-> Phosphate + GDP + 2 H+ + Adenylosuccinate  (cytosol)

34. N6-(1,2-Dicarboxyethyl)AMP AMP-lyase (rxn00800), EC 4.3.2.2
   Adenylosuccinate <-> AMP + Fumarate  (cytosol)

35. 1-(5'-Phosphoribosyl)-5-amino-4-(N-succinocarboxamide)-imidazole (rxn03136), EC 4.3.2.2
   SAICAR <-> Fumarate + AICAR  (cytosol)

36. 10-Formyltetrahydrofolate:5'-phosphoribosyl-5-amino-4- (rxn03137), EC 2.1.2.3
   10-Formyltetrahydrofolate + AICAR -> Tetrahydrofolate + FAICAR  (cytosol)

37. Adenosine 5'-monophosphate phosphohydrolase (rxn00132), EC 3.1.3.5, 3.1.3.5
   H2O + AMP -> Phosphate + H+ + Adenosine  (cytosol)

38. Adenosine aminohydrolase (rxn01137), EC 3.5.4.4
   H2O + H+ + Adenosine -> NH3 + Inosine  (cytosol)

39. Guanosine 5'-triphosphate pyrophosphohydrolase (rxn00301), EC 3.6.1.8, 3.6.1.19
   H2O + GTP -> PPi + GMP  (cytosol)

40. ATP:GTP 3'-pyrophosphotransferase (rxn00303), EC 2.7.6.5
   ATP + GTP -> AMP + Guanosine 5'-triphosphate,3'-diphosphate  (cytosol)

41. Guanosine 3'-diphosphate 5'-triphosphate 5'-phosphohydrolase (rxn02449), EC 3.6.1.11, 3.6.1.40
   H2O + Guanosine 5'-triphosphate,3'-diphosphate -> Phosphate + H+ + Guanosine 3',5'-bis(diphosphate)  (cytosol)

42. GTP:pyruvate O2-phosphotransferase (rxn00304), EC 2.7.1.40
   GDP + Phosphoenolpyruvate -> Pyruvate + GTP  (cytosol)

43. GTP pyrophosphate-lyase (cyclizing) (rxn00307), EC 4.6.1.1, 4.6.1.2
   GTP -> PPi + cGMP  (cytosol)

44. Inosine 5'-triphosphate pyrophosphohydrolase (rxn00514), EC 3.6.1.8, 3.6.1.19
   H2O + ITP -> PPi + IMP  (cytosol)

45. ADPribose ribophosphohydrolase (rxn00775), EC 3.6.1.13
   H2O + ADPribose -> AMP + ribose-5-phosphate  (cytosol)

46. 5-Phosphoribosylamine:pyrophosphate phosphoribosyltransferase (rxn00790), EC 2.4.2.14
   H2O + L-Glutamine + PRPP -> PPi + L-Glutamate + 5-Phosphoribosylamine  (cytosol)

47. 5-Phospho-D-ribosylamine:glycine ligase (ADP-forming) (rxn02895), EC 6.3.4.13
   ATP + Glycine + 5-Phosphoribosylamine -> ADP + Phosphate + H+ + GAR  (cytosol)

48. 10-Formyltetrahydrofolate:5'-phosphoribosylglycinamide (rxn03004), EC 2.1.2.2
   10-Formyltetrahydrofolate + GAR -> H+ + Tetrahydrofolate + N-Formyl-GAR  (cytosol)

49. 5'-Phosphoribosylformylglycinamide:L-glutamine amido-ligase (rxn03084), EC 6.3.5.3
   H2O + ATP + L-Glutamine + N-Formyl-GAR -> ADP + Phosphate + L-Glutamate + H+ + 5'-Phosphoribosylformylglycinamidine  (cytosol)

50. 2-(Formamido)-N1-(5-phosphoribosyl)acetamidine cyclo-ligase (rxn02937), EC 6.3.3.1
   ATP + 5'-Phosphoribosylformylglycinamidine <-> ADP + Phosphate + H+ + AIR  (cytosol)

51. APS:ATP adenylyltransferase (rxn01184), EC 2.7.7.53
   ATP + APS -> Sulfate + H+ + AppppA  (cytosol)

52. ADP:ATP adenylyltransferase (rxn00096), EC 2.7.7.53
   Phosphate + H+ + AppppA -> ATP + ADP  (cytosol)

53. allantoate amidinohydrolase (decarboxylating) (rxn01747), EC 3.5.3.9
   H2O + 2 H+ + Allantoate -> CO2 + NH3 + Ureidoglycine  (cytosol)

54. Ureidoglycine aminohydrolase (rxn03842), EC 3.5.3.9
   H2O + Ureidoglycine <-> NH3 + Ureidoglycolate  (cytosol)

55. (S)-Ureidoglycolate:NADP+ oxidoreductase (rxn02103), EC 1.1.1.154
   NADP + Ureidoglycolate <-> NADPH + H+ + Oxalurate  (cytosol)

56. (S)-Ureidoglycolate:NAD+ oxidoreductase (rxn02102), EC 1.1.1.154
   NADH + H+ + Oxalurate -> NAD + Ureidoglycolate  (cytosol)

57. Deoxyadenosine aminohydrolase (rxn01858), EC 3.5.4.4
   H2O + H+ + Deoxyadenosine -> NH3 + Deoxyinosine  (cytosol)

58. XTP pyrophosphohydrolase (rxn01962), EC 3.6.1.19
   H2O + XTP -> PPi + XMP  (cytosol)

59. 2'-Deoxyinosine-5'-triphosphate pyrophosphohydrolase (rxn02518), EC 3.6.1.19
   H2O + dITP -> PPi + dIMP  (cytosol)

60. 1-(5'-Phosphoribosyl)-5-amino-4-imidazolecarboxamide:pyrophosphate (rxn03039), EC 2.4.2.7
   PRPP + 5-Amino-4-imidazolecarboxyamide -> PPi + AICAR  (cytosol)

61. 1-(5-Phosphoribosyl)-5-amino-4-carboxyimidazole:L-aspartate ligase (rxn03147), EC 6.3.2.6
   ATP + L-Aspartate + 5'-Phosphoribosyl-4-carboxy-5-aminoimidazole -> ADP + Phosphate + 2 H+ + SAICAR  (cytosol)

62. 5-carboxyamino-1-(5-phospho-D-ribosyl)imidazole carboxymutase (rxn05115), EC 5.4.99.18
   5'-Phosphoribosyl-4-carboxy-5-aminoimidazole -> H+ + 5-phosphoribosyl-5-carboxyaminoimidazole  (cytosol)

63. Ribonucleotide reductase: GDP (rxn05233), EC 1.17.4.1
   GDP + trdrd -> H2O + dGDP + trdox  (cytosol)

64. dATP:pyruvate O2-phosphotransferase (rxn01354), EC 2.7.1.40
   Phosphoenolpyruvate + dGDP -> Pyruvate + dGTP  (cytosol)

65. 2'-Deoxyguanosine 5'-triphosphate pyrophosphohydrolase (rxn01351), EC 3.6.1.19
   H2O + dGTP -> PPi + dGMP  (cytosol)

66. 2'-Deoxyguanosine 5'-monophosphate phosphohydrolase (rxn01445), EC 3.1.3.5, 3.1.3.5
   H2O + dGMP -> Phosphate + H+ + Deoxyguanosine  (cytosol)

67. dGTP triphosphohydrolase (rxn01352), EC 3.1.5.1
   H+ + Deoxyguanosine + Triphosphate -> H2O + dGTP  (cytosol)

68. ATP:(d)GMP phosphotransferase (rxn01509), EC 2.7.4.12, 2.7.4.8
   ATP + dGMP <-> ADP + dGDP  (cytosol)

69. Ribonucleotide reductase: GTP (rxn05234), EC 1.17.4.2
   GTP + trdrd -> H2O + dGTP + trdox  (cytosol)